Oscillatoria-nigro-viridis (paromita98/RECONSTRUCTION-OF-GENOME-SCALE-METABOLIC-MODEL): UDP-N-acetyl-D-galactosamine biosynthesis II
Organism: an organism or community that the file does not name
11 reactions and 3 genes.

1. ATP:D-glucose 6-phosphotransferase (rxn00216_c0), EC 2.7.1.1, 2.7.1.2
   D-Glucose + ATP → H+ + ADP + D-glucose-6-phosphate  (cytosol)

2. D-glucose-6-phosphate aldose-ketose-isomerase (rxn00558_c0), EC 5.3.1.9
   D-glucose-6-phosphate ⇌ D-fructose-6-phosphate  (cytosol)
   Genes: NC_019729_1_5842249_5843790

3. beta-D-Glucose 6-phosphate ketol-isomerase (rxn02380_c0), EC 5.3.1.9
   beta-D-Glucose 6-phosphate ⇌ D-fructose-6-phosphate  (cytosol)
   Genes: NC_019729_1_5842249_5843790

4. alpha-D-Glucose 6-phosphate ketol-isomerase (rxn01977_c0), EC 5.3.1.9
   D-glucose-6-phosphate ⇌ beta-D-Glucose 6-phosphate  (cytosol)
   Genes: NC_019729_1_5842249_5843790

5. ATP:beta-D-glucose 6-phosphotransferase (rxn01169_c0), EC 2.7.1.1, 2.7.1.2
   ATP + beta-D-Glucose → H+ + ADP + beta-D-Glucose 6-phosphate  (cytosol)

6. Acetyl-CoA:D-glucosamine-6-phosphate N-acetyltransferase (rxn01483_c0), EC 2.3.1.4
   Acetyl-CoA + D-Glucosamine phosphate → H+ + CoA + N-Acetyl-D-glucosamine 6-phosphate  (cytosol)

7. N-Acetyl-D-glucosamine 1-phosphate 1,6-phosphomutase (rxn01505_c0), EC 5.4.2.3, 2.7.5.2
   N-Acetyl-D-glucosamine 6-phosphate ⇌ N-Acetyl-D-glucosamine1-phosphate  (cytosol)

8. UTP:N-acetyl-alpha-D-glucosamine-1-phosphate uridylyltransferase (rxn00293_c0), EC 2.7.7.23
   UTP + N-Acetyl-D-glucosamine1-phosphate ⇌ PPi + UDP-N-acetylglucosamine  (cytosol)
   Genes: NC_019729_1_4884806_4883436

9. UDP-N-acetyl-D-glucosamine 4-epimerase (rxn00295_c0), EC 5.1.3.2
   UDP-N-acetylglucosamine ⇌ UDP-N-acetyl-D-galactosamine  (cytosol)
   Genes: NC_019729_1_4256168_4257133

10. ATP:alpha-D-glucose 6-phosphotransferase (rxn15249_c0), EC 2.7.1.1, 2.7.1.2
   ATP + ALPHA-D-GLUCOSE → H+ + ADP + 6-O-phosphonato-alpha-D-glucopyranose  (cytosol)

11. alpha-D-Glucose 6-phosphate ketol-isomerase (rxn15364_c0), EC 5.3.1.9
   6-O-phosphonato-alpha-D-glucopyranose ⇌ 6-O-phosphonato-beta-D-fructofuranose  (cytosol)
   Genes: NC_019729_1_5842249_5843790